Terpenoid backbone biosynthesis in Lactiplantibacillus plantarum WJL
Subsystem of Lactobacillus plantarum WJL (Tjmoutinho/Lactobacillus), a genome-scale metabolic model of Lactiplantibacillus plantarum WJL. It holds 9 reactions and 13 genes.
The model file names no subsystems; reactions are grouped by the subsystem or pathway that their identifiers have in BiGG, VMH, KEGG or MetaCyc, so a group may be only a fragment of its pathway.

1. ATP:(R)-mevalonate 5-phosphotransferase, EC 2.7.1.36
   ATP + Mevalonic acid <-> ADP + H+ + 5-phosphomevalonate  (cytosol)
   Genes: 1350466_._4_._peg_._559 or (1350466_._4_._peg_._1833 or 1350466_._4_._peg_._2167 or 1350466_._4_._peg_._2397)

2. ATP:(R)-5-phosphomevalonate phosphotransferase, EC 2.7.4.2
   ATP + H+ + 5-phosphomevalonate <-> ADP + 5-diphosphomevalonate  (cytosol)
   Genes: 1350466_._4_._peg_._557

3. ATP:(R)-5-diphosphomevalonate carboxy-lyase (adding ATP; isopentenyl-diphosphate-forming), EC 4.1.1.33
   ATP + 5-diphosphomevalonate -> ADP + Phosphate + CO2 + Isopentenyldiphosphate  (cytosol)
   Genes: 1350466_._4_._peg_._558

4. trans,trans-Farnesyl-diphosphate:isopentenyl-diphosphate farnesyltranstransferase, EC 2.5.1.29
   Isopentenyldiphosphate + Farnesyldiphosphate -> PPi + H+ + Geranylgeranyl diphosphate  (cytosol)
   Genes: (1350466_._4_._peg_._3178 or 1350466_._4_._peg_._3293) or 1350466_._4_._peg_._3179

5. Isopentenyl-diphosphate delta3-delta2-isomerase, EC 5.3.3.2
   Isopentenyldiphosphate <-> DMAPP  (cytosol)
   Genes: 1350466_._4_._peg_._556

6. Dimethylallyl-diphosphate:isopentenyl-diphosphate, EC 2.5.1.1
   Isopentenyldiphosphate + DMAPP -> PPi + H+ + Geranyldiphosphate  (cytosol)
   Genes: 1350466_._4_._peg_._435

7. Geranyl-diphosphate:isopentenyl-diphosphate geranyltrans-transferase, EC 2.5.1.10
   Isopentenyldiphosphate + Geranyldiphosphate -> PPi + H+ + Farnesyldiphosphate  (cytosol)
   Genes: 1350466_._4_._peg_._435 or 1350466_._4_._peg_._435

8. Undecaprenyl diphosphate synthase, EC 2.5.1.31
   8 Isopentenyldiphosphate + Farnesyldiphosphate <-> 8 PPi + 8 H+ + Bactoprenyl diphosphate  (cytosol)
   Genes: 1350466_._4_._peg_._818

9. (R)-Mevalonate:NAD+ oxidoreductase (CoA-acetylating), EC 1.1.1.88
   2 NAD + CoA + Mevalonic acid <-> 2 NADH + 2 H+ + HMG-CoA  (cytosol)
   Genes: 1350466_._4_._peg_._2628

Genes: 1350466_._4_._peg_._3178, 1350466_._4_._peg_._3293, 1350466_._4_._peg_._3179, 1350466_._4_._peg_._556, 1350466_._4_._peg_._558, 1350466_._4_._peg_._559, 1350466_._4_._peg_._1833, 1350466_._4_._peg_._2167, 1350466_._4_._peg_._2397, 1350466_._4_._peg_._2628, 1350466_._4_._peg_._435, 1350466_._4_._peg_._557, 1350466_._4_._peg_._818